. (ModelSEED/MicrobiomeNotebooks): Butanoate metabolism
Organism: Mitsuokella multacida DSM 20544
3 reactions and 6 genes.
The model file names no subsystems; reactions are grouped by the subsystem or pathway that their identifiers have in BiGG, VMH, KEGG or MetaCyc, so a group may be only a fragment of its pathway.

reaction | equation | compartment | EC | gene rule | PMID
rxn02527_c0: rxn02527 | NADH + H+ + Butanal => NAD + n-Butanol | cytosol | 1.1.1.- | JACGKO_08470 or JACGKO_08560 or JACGKO_10960 | -
rxn00988_c0: Acetoacetate:CoA ligase (AMP-forming) | ATP + CoA + Acetoacetate => PPi + AMP + H+ + Acetoacetyl-CoA | cytosol | 6.2.1.16 | JACGKO_07395 or JACGKO_11445 | -
rxn15383_c0: (S)-2-Hydroxy-2-methyl-3-oxobutanoate carboxy-lyase | H+ + (2S)-2-hydroxy-2-methyl-3-oxobutanoate => CO2 + (-)-acetoin | cytosol | 4.1.1.5 | JACGKO_10665 | -